One subsystem of AGORA2 Escherichia coli O104 H4 str 11 02030, a genome-scale metabolic model of Escherichia coli O104 H4 str 11 02030, version 2.01: 33 reactions and 48 genes.

- 2-Dehydro-3-deoxy-L-pentonate <-> glycolaldehyde + Pyruvate in the cytosol. 2-dehydro-3-deoxy-D-pentonate aldolase, encoded by WP_001198701.1.
- 2-Dehydro-3-deoxy-D-fuconate <-> (R)-lactaldehyde + Pyruvate in the cytosol. 2-Dehydro-3-deoxy-D-fuconate glycolaldehyde, encoded by WP_001198701.1.
- H+ + (R)-lactaldehyde + NADH <-> (R)-propane-1,2-diol + NAD+ in the cytosol. lacaldehyde reductase (R-propane-1,2-diol forming) (EC 1.1.1.77), encoded by BAE56_RS05545 or WP_000013588.1. MetaNetX MNXR30684.
- H+ + (R)-lactaldehyde + NADPH <-> (R)-propane-1,2-diol + NADP+ in the cytosol. Lacaldehyde reductase (R-propane-1,2-diol forming), NADPH (EC 1.1.1.21), encoded by WP_001058807.1. MetaNetX MNXR15079.
- D-ribulose 5-phosphate(2-) <-> D-Arabinose 5-phosphate in the cytosol. arabinose-5-phosphate isomerase (EC 5.3.1.13), encoded by BAE56_RS08150 or BAE56_RS05775. MetaNetX MNXR300.
- D-Arabinose + ATP <-> ADP + D-Arabinose 5-phosphate + H+ in the cytosol. ATP:D-arabinose 5-phosphotransferase, encoded by BAE56_RS11145. MetaNetX MNXR8073.
- L-arabinitol + NAD+ <-> L-arabinose + H+ + NADH in the cytosol. L-Arabitol:NAD+ 1-oxidoreductase, encoded by WP_001058807.1.
- L-arabinitol + NADP+ <-> L-arabinose + H+ + NADPH in the cytosol. L-arabinitol:NADP oxidoreductase (EC 1.1.1.21), encoded by WP_001058807.1. MetaNetX MNXR757.
- L-arabinose <-> L-Ribulose in the cytosol. L-arabinose isomerase (EC 5.3.1.4), encoded by (WP_000151732.1 or BAE56_RS16575) or (WP_001170701.1 or BAE56_RS01735 or BAE56_RS25830). MetaNetX MNXR5440.
- D-Altronate -> 2-Dehydro-3-deoxy-D-gluconate + H2O in the cytosol. altronate hydrolase (EC 4.2.1.7), encoded by WP_001199376.1 or BAE56_RS07595. MetaNetX MNXR686.
- 2-Dehydro-3-deoxy-D-gluconate + ATP -> 2-Dehydro-3-deoxy-D-gluconate 6-phosphate + ADP + H+ in the cytosol. 2-dehydro-3-deoxygluconokinase (EC 2.7.1.178, 2.7.1.45), encoded by BAE56_RS09910.
- 2-Dehydro-3-deoxy-D-gluconate + NAD+ <-> 2,5-Diketo-3-deoxy-D-gluconate + H+ + NADH in the cytosol. 2-deoxy-D-gluconate 3-dehydrogenase, encoded by BAE56_RS05770 or WP_000603508.1.
- 2-Deoxy-D-gluconate + NAD+ <-> 3-Dehydro-2-deoxy-D-gluconate + H+ + NADH in the cytosol. 2-deoxy-D-gluconate 3-dehydrogenase, encoded by WP_000603508.1 or BAE56_RS05770.
- D-ribose <-> D-ribulose in the cytosol. D ribose aldose ketose isomerase, encoded by BAE56_RS23500. MetaNetX MNXR71594.
- L-Galactono-1,4-lactone + O2 <-> L-ascorbate + Hydrogen peroxide + H+ in the cytosol. L-Galactono-1,4-lactone:oxygen 3-oxidoreductase, encoded by WP_000853969.1.
- D-gluconate + NAD+ <-> 5-Dehydro-D-gluconate + H+ + NADH in the cytosol. D-Gluconate:NAD+ 5-oxidoreductase, encoded by WP_000998695.1.
- gamma-D-Galactonolactone + H2O <-> D-Galactonate + H+ in the cytosol. D-Galactono-1,4-lactone hydroxyacylhydrolase, encoded by WP_000635545.1.
- ATP + D-Galacturonate <-> ADP + D-Galacturonate 1-phosphate in the cytosol. ATP:D-galacturonate 1-phosphotransferase, encoded by WP_001295424.1.
- D-glucuronate <-> D-Fructuronate in the cytosol. glucuronate isomerase (D-glucuronate) (EC 5.3.1.12), encoded by WP_000187447.1 or BAE56_RS07600. MetaNetX MNXR2849.
- D-Mannonate + NAD+ <-> D-Fructuronate + H+ + NADH in the cytosol. Mannonate oxidoreductase (EC 1.1.1.57), encoded by (BAE56_RS15840 or WP_000527751.1 or WP_000848202.1 or BAE56_RS25275) or WP_000208220.1. MetaNetX MNXR3421.
- D-Galacturonate <-> D-Tagaturonate in the cytosol. glucuronate isomerase (D-galacturonate) (EC 5.3.1.12), encoded by BAE56_RS07600 or WP_000187447.1. MetaNetX MNXR84894.
- D-Altronate + NAD+ <-> H+ + NADH + D-Tagaturonate in the cytosol. tagaturonate reductase (EC 1.1.1.58), encoded by BAE56_RS25125 or WP_000854624.1. MetaNetX MNXR4977.
- 3-keto-L-gulonate-6-phosphate + H+ -> CO2 + L-Xylulose 5-phosphate in the cytosol. 3-keto-L-gulonate 6-phosphate decarboxylase (EC 4.1.1.85), encoded by BAE56_RS15065. MetaNetX MNXR3177.
- L-Ribulose 5-phosphate <-> L-Xylulose 5-phosphate in the cytosol. L-ribulose-5-phosphate 3-epimerase (EC 5.1.3.22, 5.-.-.-), encoded by 1240768.3.1808_38.peg. MetaNetX MNXR5347.
- D-Mannonate -> 2-Dehydro-3-deoxy-D-gluconate + H2O in the cytosol. D-mannonate hydrolyase (EC 4.2.1.8), encoded by WP_000438591.1 or BAE56_RS15835. MetaNetX MNXR3617.
- ATP + D-ribulose 5-phosphate(2-) <-> ADP + H+ + D-Ribulose 1,5-bisphosphate in the cytosol. ATP:D-ribulose-5-phosphate 1-phosphotransferase (EC 2.7.1.19), encoded by WP_001274680.1 or BAE56_RS16195. MetaNetX MNXR8268.
- L-Ribulose 5-phosphate <-> D-xylulose 5-phosphate(2-) in the cytosol. L-ribulose-phosphate 4-epimerase (EC 5.1.3.4), encoded by WP_000888666.1 or BAE56_RS16570. MetaNetX MNXR4588.
- ATP + L-xylulose <-> ADP + H+ + L-Xylulose 1-phosphate in the cytosol. Rhamnulokinase (EC 2.7.1.5), encoded by WP_000144117.1 or BAE56_RS13230. MetaNetX MNXR73818.
- UDPglucose <-> H2O + UDP-4-dehydro-6-deoxy-D-glucose in the cytosol. UDP-glucose 4,6-hydro-lyase (UDP-4-dehydro-6-deoxy-D-glucose-forming), encoded by BAE56_RS15835 or WP_000438591.1.
- H2O + 2 NAD+ + UDPglucose <-> 3 H+ + 2 NADH + UDP-D-glucuronate in the cytosol. UDPglucoseNAD+ oxidoreductase (EC 1.1.1.22), encoded by WP_000704855.1 or BAE56_RS01640. MetaNetX MNXR70030.
- aldehydo-D-xylose <-> D-xylulose in the cytosol. xylose isomerase (EC 5.3.1.5), encoded by (BAE56_RS10150 or WP_001149592.1) or (BAE56_RS13915 or WP_000789986.1). MetaNetX MNXR93714.
- 3-dehydro-L-gulonate + NADP+ <-> (4R,5S)-4,5,6-trihydroxy-2,3-dioxohexanoate + H+ + NADPH in the cytosol. 3-Dehydro-L-gulonate:NAD+ 2-oxidoreductase (EC 1.1.1.130), encoded by BAE56_RS10205 or BAE56_RS10205. MetaNetX MNXR5409.
- (4R,5S)-4,5,6-trihydroxy-2,3-dioxohexanoate + H+ + NADH -> 3-dehydro-L-gulonate + NAD+ in the cytosol. 2,3 dioxo-L-gulonate reductase (EC 1.1.1.-), encoded by BAE56_RS10205 or BAE56_RS10205. MetaNetX MNXR1722.

Genes: WP_001198701.1, BAE56_RS10205, BAE56_RS08150, BAE56_RS05775, WP_001058807.1, WP_001199376.1, BAE56_RS07595, BAE56_RS11145, WP_000151732.1, BAE56_RS16575, WP_001170701.1, BAE56_RS01735, BAE56_RS25830, BAE56_RS09910, BAE56_RS05770, WP_000603508.1, BAE56_RS23500, WP_000853969.1, WP_000998695.1, WP_000635545.1, WP_001295424.1, WP_000187447.1, BAE56_RS07600, BAE56_RS15065, BAE56_RS05545, WP_000013588.1, BAE56_RS15840, WP_000527751.1, WP_000848202.1, BAE56_RS25275, WP_000208220.1, WP_000438591.1, BAE56_RS15835, WP_001274680.1, BAE56_RS16195, 1240768.3.1808_38.peg, WP_000888666.1, BAE56_RS16570, WP_000144117.1, BAE56_RS13230, BAE56_RS25125, WP_000854624.1, WP_000704855.1, BAE56_RS01640, BAE56_RS10150, WP_001149592.1, BAE56_RS13915, WP_000789986.1

Subsystem: Pentose and glucuronate interconversions